Gut microbiome atlas model msp_0189, a genome-scale metabolic model of Blautia sp. CAG:237 (metagenomic species pangenome msp_0189): subsystems with one or two reactions
The model file names no subsystems; reactions are grouped by the subsystem or pathway that their identifiers have in BiGG, VMH, KEGG or MetaCyc, so a group may be only a fragment of its pathway.

(aminomethyl)phosphonate degradation
1. Pyrophosphate phosphohydrolase, EC 3.6.1.1
   H2O + PPi => 2 Phosphate + 2 H+  (cytosol)

Taurine and hypotaurine metabolism
1. Acetyl-CoA:orthophosphate acetyltransferase, EC 2.3.1.8
   Phosphate + Acetyl-CoA + H+ <=> CoA + Acetylphosphate  (cytosol)
2. ATP:acetate phosphotransferase, EC 2.7.2.1, 2.7.2.15
   ADP + Acetylphosphate => ATP + Acetate + H+  (cytosol)

superoxide radicals degradation
1. Superoxide:superoxide oxidoreductase, EC 1.15.1.1
   2 O2- => O2 + H2O2  (cytosol)

glucose and glucose-1-phosphate degradation
1. D-Glucose-1-phosphate phosphohydrolase, EC 3.1.3.10
   H2O + Glucose-1-phosphate => Phosphate + D-Glucose + H+  (cytosol)

Synthesis and degradation of ketone bodies
1. (S)-3-Hydroxy-3-methylglutaryl-CoA acetoacetate-lyase, EC 4.1.3.4
   HMG-CoA <=> Acetyl-CoA + Acetoacetate  (cytosol)
2. Succinyl-CoA:3-oxo-acid CoA-transferase, EC 2.8.3.5
   Succinyl-CoA + Acetoacetate <=> Succinate + Acetoacetyl-CoA  (cytosol)

superpathway of chorismate metabolism
1. GTP 7,8-8,9-dihydrolase, EC 3.5.4.16
   H2O + GTP => Formate + H+ + 7,8-Dihydroneopterin 3'-triphosphate  (cytosol)

S-methyl-5-thio-alpha-D-ribose 1-phosphate degradation II
1. O-Acetyl-L-homoserine acetate-lyase (adding methanethiol), EC 2.5.1.49, 4.2.99.10
   MTTL + O-Acetyl-L-homoserine => Acetate + L-Methionine + H+  (cytosol)

Fatty acid elongation
1. Acetyl-CoA:acetyl-CoA C-acetyltransferase, EC 2.3.1.9, 2.3.1.16
   CoA + 3-Oxohexanoyl-CoA => Acetyl-CoA + Butyryl-CoA  (cytosol)
2. Palmitoyl-CoA hydrolase, EC 3.1.2.2, 3.1.2.22
   H2O + Palmitoyl-CoA => CoA + H+ + Palmitate  (cytosol)

Biosynthesis of siderophore group nonribosomal peptides
1. 2,3-dihydro-2,3-dihydroxybenzoate:NAD+ oxidoreductase, EC 1.3.1.28
   NAD + 2,3-Dihydroxy-2,3-dihydrobenzoate => NADH + H+ + 2,3-Dihydroxybenzoate  (cytosol)

succinoglycan biosynthesis
1. UDP galactose:undecaprenyl-phosphate galactose phosphotransferase, EC 2.7.8.6
   UDP-galactose + Undecaprenylphosphate <=> UMP + alpha-D-Galactosyl-diphosphoundecaprenol  (cytosol)

D-arabinose degradation II
1. D-Arabinose ketol-isomerase, EC 5.3.1.3
   D-Arabinose <=> D-Ribulose  (cytosol)

4-hydroxyphenylacetate degradation
1. 4-hydroxy-2-oxo-heptandioate succinate semialdehyde-lyase, EC 4.1.2.-
   4-Hydroxy-2-ketopimelate <=> Pyruvate + 4-Oxobutanoate  (cytosol)

L-idonate degradation
1. D-Gluconate:NAD+ 5-oxidoreductase, EC 1.1.1.69
   NADH + H+ + 5-Dehydrogluconate => NAD + GLCN  (cytosol)
2. D-Gluconate:NADP+ 5-oxidoreductase, EC 1.1.1.69
   NADPH + H+ + 5-Dehydrogluconate => NADP + GLCN  (cytosol)

sedoheptulose bisphosphate bypass
1. ATP:Sedoheptulose 7-phosphate 1-phosphotransferase, EC 2.7.1.11
   ATP + Sedoheptulose7-phosphate => ADP + Sedoheptulose 1,7-bisphosphate  (cytosol)

L-lysine biosynthesis I
1. L-Aspartate-4-semialdehyde hydro-lyase (adding pyruvate and, EC 4.2.1.52
   Pyruvate + L-Aspartate4-semialdehyde => 2 H2O + H+ + Dihydrodipicolinate  (cytosol)

C5-Branched dibasic acid metabolism
1. Itaconate:CoA ligase (ADP-forming), EC 6.2.1.5
   ATP + CoA + Itaconate <=> ADP + Phosphate + Itaconyl-CoA  (cytosol)

Cyanoamino acid metabolism
1. amygdalin beta-glucosidase, EC 3.2.1.117
   H2O + (R)-Amygdalin => D-Glucose + (R)-Prunasin  (cytosol)
2. (R)-Prunasin beta-D-glucohydrolase, EC 3.2.1.118
   H2O + (R)-Prunasin => D-Glucose + Mandelonitrile  (cytosol)

Aminobenzoate degradation
1. 4-Nitrophenyl phosphate phosphohydrolase, EC 3.1.3.1, 3.1.3.2, 3.1.3.41
   H2O + 4-Nitrophenyl phosphate => Phosphate + H+ + PNP  (cytosol)
2. NADPH:p-benzoquinone oxidoreductase, EC 1.6.5.6, 1.6.5.2
   NADPH + H+ + Chinone => NADP + Quinol  (cytosol)

methylglyoxal degradation VI
1. (R)-Propane-1,2-diol:NAD+ oxidoreductase, EC 1.1.1.77
   NADH + H+ + D-Lactaldehyde => NAD + (R)-1,2-Propanediol  (cytosol)

alpha-Linolenic acid metabolism
1. 8-[(1R,2R)-3-oxo-2-{(Z)-pent-2-enyl}cyclopentyl]octanoate:NADP+, EC 1.3.1.42
   NADPH + H+ + 12-OPDA => NADP + OPC-8:0  (cytosol)

Benzoate degradation
1. 4-Carboxymuconolactone carboxy-lyase, EC 4.1.1.44
   H+ + 4-Carboxymuconolactone <=> CO2 + 3-oxoadipate-enol-lactone  (cytosol)
2. rxn03864, EC 1.1.1.-
   NADH + H+ + 2-Oxocyclohexane-1-carbonyl-CoA => NAD + 2-Hydroxycyclohexane-1-carboxyl-CoA  (cytosol)

superpathway of seleno-compound metabolism
1. O3-Acetyl-L-serine acetate-lyase (adding hydrogen sulfide), EC 2.5.1.47
   O-Acetyl-L-serine + Selenide <=> Acetate + H+ + Selenocysteine  (cytosol)

Steroid biosynthesis
1. S-Adenosyl-L-methionine:zymosterol C-methyltransferase, EC 2.1.1.41
   S-Adenosyl-L-methionine + Zymosterol => S-Adenosyl-homocysteine + H+ + Fecosterol  (cytosol)
2. rxn07312, EC 2.1.1.41
   S-Adenosyl-L-methionine + Cycloartenol => S-Adenosyl-homocysteine + H+ + 24-Methylenecycloartanol  (cytosol)

enterobacterial common antigen biosynthesis
1. dTDP-4-amino-4,6-dideoxy-D-galactose:2-oxoglutarate aminotransferase, EC 2.6.1.59, 2.6.1.33
   2-Oxoglutarate + dTDP-4-amino-4,6-dideoxy-D-galactose => L-Glutamate + dTDP-4-oxo-6-deoxy-D-glucose  (cytosol)
2. UDP-N-acetylglucosamine:undecaprenylphosphate N-acetylglucosamine -1-phosphate transferase, EC 2.7.8.33
   UDP-N-acetylglucosamine + Undecaprenylphosphate <=> UMP + Undecaprenyl diphospho N-acetyl-glucosamine  (cytosol)

lactose degradation II
1. 3-Ketolactose galactohydrolase, EC 3.2.1.23
   H2O + 3-Ketolactose => beta-D-Glucose + 3-Keto-beta-D-galactose  (cytosol)

Phenylpropanoid biosynthesis
1. beta-D-Glucosyl-2-coumarinate glucohydrolase, EC 3.2.1.21
   H2O + beta-D-Glucosyl-2-coumarinate => D-Glucose + 2-Coumarinate  (cytosol)
2. S-adenosyl-L-methionine:caffeoyl-CoA 3-O-methyltransferase, EC 2.1.1.104
   S-Adenosyl-L-methionine + 5-Hydroxyferuloyl-CoA <=> S-Adenosyl-homocysteine + H+ + Sinapoyl-CoA  (cytosol)

galactitol degradation
1. galactitol-1-phosphate:NAD+ oxidoreductase, EC 1.1.1.251
   NAD + Galactitol 1-phosphate <=> NADH + H+ + L-Tagatose 6-phosphate  (cytosol)

Caprolactam degradation
1. 6-Hydroxyhexanoate:NADP+ oxidoreductase, EC 1.1.1.2
   NADPH + H+ + 6-Oxohexanoate => NADP + 6-Hydroxyhexanoate  (cytosol)

Chlorocyclohexane and chlorobenzene degradation
1. Chloroacetic acid halidohydrolase, EC 3.8.1.2, 3.8.1.3
   H2O + Chloroacetic acid <=> H+ + Cl- + Glycolate  (cytosol)

Styrene degradation
1. rxn03798, EC 2.8.3.1
   Acetate + Lactoyl-CoA <=> Acetyl-CoA + L-Lactate  (cytosol)

Butirosin and neomycin biosynthesis
1. FMNH2:NAD+ oxidoreductase, EC 1.5.1.29
   NADH + FMN + H+ => NAD + FMNH2  (cytosol)
2. FMNH2:NADP+ oxidoreductase, EC 1.5.1.29
   NADPH + FMN + H+ => NADP + FMNH2  (cytosol)

Limonene and pinene degradation
1. Aldehyde:NAD+ oxidoreductase, EC 1.2.1.3
   H2O + NAD + Perillaldehyde => NADH + 2 H+ + Perillic acid  (cytosol)

Biosynthesis of ansamycins
1. sedoheptulose-7-phosphate:D-glyceraldehyde-3-phosphate, EC 2.2.1.1
   ribose-5-phosphate + Aminofructose 6-phosphate => Sedoheptulose7-phosphate + Iminoerythrose 4-phosphate  (cytosol)

Naphthalene degradation
1. alcohol:NAD+ oxidoreductase, EC 1.1.1.1
   NADH + H+ + 1-Naphthaldehyde => NAD + 1-Naphthalenemethanol  (cytosol)
2. alcohol:NAD+ oxidoreductase, EC 1.1.1.1
   NADH + H+ + 2-Naphthaldehyde => NAD + (2-Naphthyl)methanol  (cytosol)

Metabolism of xenobiotics by cytochrome P450
1. 1,2-Dihydronaphthalene-1,2-diol dehydrogenase, EC 1.3.1.20
   NADP + 1,2-Dihydronaphthalene-1,2-diol => NADPH + H+ + 1,2-Naphthalenediol  (cytosol)

adenosylcobalamin biosynthesis II (aerobic)
1. S-adenosyl-L-methionine:precorrin-1 C-methyltransferase, EC 2.1.1.107
   S-Adenosyl-homocysteine + H+ + Precorrin 2 => S-Adenosyl-L-methionine + Precorrin 1  (cytosol)
2. S-adenosyl-L-methionine:uroporphyrinogen-III C-methyltransferase, EC 2.1.1.107
   S-Adenosyl-homocysteine + H+ + Precorrin 1 => S-Adenosyl-L-methionine + UroporphyrinogenIII  (cytosol)

oxalate degradation II
1. formyl-CoA:oxalate CoA-transferase, EC 2.8.3.16
   Oxalate + Formyl-CoA <=> Formate + Oxalyl-CoA  (cytosol)

long-chain fatty acid activation
1. fatty-acid--CoA ligase (tetradecanoate), EC 6.2.1.3
   ATP + CoA + H+ + Myristic acid => PPi + AMP + Myristoyl-CoA  (cytosol)

hydrogen oxidation II (aerobic, NAD)
1. Hydrogen:NAD+ oxidoreductase, EC 1.12.1.2
   NAD + H2 => NADH + H+  (cytosol)

N-Glycan biosynthesis
1. GDPmannose:dolichyl-phosphate O-beta-D-mannosyltransferase, EC 2.4.1.83
   GDP-mannose + Dolichyl phosphate <=> GDP + Dolichyl phosphate D-mannose  (cytosol)

S-adenosyl-L-methionine cycle I
1. S-(5-deoxy-D-ribos-5-yl)-L-homocysteine homocysteine-lyase, EC 4.4.1.21
   S-Ribosylhomocysteine => Homocysteine + 4-5-dihydroxy-2-3-pentanedione  (cytosol)

D-Arginine and D-ornithine metabolism
1. D-Ornithine:2-oxoglutarate aminotransferase, EC 2.6.1.21
   D-Ornithine + 2-Oxo acid <=> H+ + 2-Oxo-5-aminovalerate + D-Amino acid  (cytosol)
2. D-Arginine:2-oxoglutarate aminotransferase, EC 2.6.1.21
   D-Arginine + 2-Oxo acid <=> H+ + 2-Oxo-5-guanidinopentanoate + D-Amino acid  (cytosol)

Ether lipid metabolism
1. Acetyl-CoA:1-alkyl-sn-glycero-3-phosphate 2-O-acetyltransferase, EC 2.3.1.51
   Acyl-CoA + 1-Alkyl-sn-glycero-3-phosphate => CoA + 2-Acyl-1-alkyl-sn-glycero-3-phosphate  (cytosol)

Penicillin and cephalosporin biosynthesis
1. Penicillin hydrolase, EC 3.5.2.6
   H2O + Penam => H+ + Penicilloic acid  (cytosol)

hydrogen oxidation III (anaerobic, NADP)
1. hydrogen:NADP+ oxidoreductase, EC 1.12.1.2
   NADP + H2 => NADPH + H+  (cytosol)

UREA CYCLE
1. rxn07456, EC 6.3.5.5
   2 ATP + NH3 + H2CO3 => 2 ADP + Phosphate + H+ + Carbamoylphosphate  (cytosol)

vancomycin resistance I
1. D-Ala-D-Ala dipeptidase, EC 3.4.13.22, 3.4.17.14
   H2O + Ala-Ala <=> 2 D-Alanine  (cytosol)

Lipoic acid metabolism
1. octanoyl-[acp]:protein N6-octanoyltransferase, EC 2.3.1.181
   Octanoyl-ACP + Apoprotein => H+ + ACP + Protein N6-(octanoyl)lysine  (cytosol)
2. protein N6-(octanoyl)lysine:sulfur sulfurtransferase, EC 2.8.1.8
   2 S-Adenosyl-L-methionine + 2 S + Protein N6-(octanoyl)lysine => 2 L-Methionine + 2 5'-Deoxyadenosine + Protein N6-(lipoyl)lysine  (cytosol)

superpathway of fatty acid biosynthesis II (plant)
1. enoyl-[acyl-carrier-protein] reductase (NADH) (n-C16:0), EC 1.3.1.9
   NADH + H+ + (2E)-Hexadecenoyl-[acp] => NAD + Palmitoyl-ACP  (cytosol)
2. fatty-acyl-ACP hydrolase, EC 3.1.2.14
   H2O + Palmitoyl-ACP => H+ + Palmitate + ACP  (cytosol)

superpathway of branched chain amino acid biosynthesis
1. ketol-acid reductoisomerase (2-Acetolactate), EC 1.1.1.86
   NADPH + H+ + 2-Aceto-2-hydroxybutanoate => NADP + 2,3-Dihydroxy-3-methylvalerate  (cytosol)

superpathway of phospholipid biosynthesis I (bacteria)
1. stearoyl-glycerol-3-phosphate O-acyltransferase, EC 2.3.1.15
   Glycerol-3-phosphate + strcoa => CoA + 1-octadecanoyl-sn-glycerol 3-phosphate  (cytosol)

Flavone and flavonol biosynthesis
1. beta-D-glucuronoside glucuronosohydrolase, EC 3.2.1.31
   H2O + Luteolin 7-O-[beta-D-glucuronosyl-(1->2)-beta-D-glucuronide]-4'-O-beta-D- glucuronide => Glucuronate + Luteolin 7-O-beta-D-diglucuronide  (cytosol)

Retinol metabolism
1. phosphatidylcholine:retinol O-acyltransferase, EC 2.3.1.135
   Retinol + Lecithin <=> 3-Lysolecithin + Retinyl ester  (cytosol)
2. phosphatidylcholine:retinol O-acyltransferase, EC 2.3.1.135
   11-cis-Retinol + Palmitoylphosphatidylcholine <=> 11-cis-Retinyl palmitate + 3-Lysolecithin  (cytosol)

sulfide oxidation III (persulfide dioxygenase)
1. S-sulfanylglutathione:oxygen oxidoreductase, EC 1.13.11.18
   H2O + O2 + S-Sulfanylglutathione => GSH + Sulfite  (cytosol)

ketogluconate metabolism
1. 2-dehydro-L-idonate:NADP+ 5-oxidoreductase, EC 1.1.1.274
   NADP + L-Sorbosonate <=> NADPH + H+ + 2,5-diketo-D-gluconate  (cytosol)

ATP biosynthesis
1. ATP synthase (four protons for one ATP) (periplasm), EC 3.6.3.14, 7.1.2.2
   ADP [cytosol] + Phosphate [cytosol] + 4 H+ [extracellularC] => H2O [cytosol] + ATP [cytosol] + 3 H+ [cytosol]

L-leucine degradation I
1. 4-Methyl-2-oxopentanoate:NAD+ oxidoreductase, EC 1.2.1.25
   ADP + Phosphate + Isovaleryl-CoA => ATP + CoA + Isovaleric acid  (cytosol)